A KEGG organism pathway
Organism: Ictalurus punctatus (channel catfish) (Eukaryotes > Animals > Fishes > Siluriformes)
Projected from a reference pathway through KEGG orthologs, so not all of it need apply to this organism.

## Reaction sequence 1
(1) Glycine => 5-Aminolevulinate. Succinyl-CoA + Glycine <=> 5-Aminolevulinate + CoA + CO2 (R00830, EC 2.3.1.37). Catalysed by 5-aminolevulinate synthase: alas1 (108254863), alas2 (108265738).
(2) 5-Aminolevulinate => Porphobilinogen. 2 5-Aminolevulinate <=> Porphobilinogen + 2 H2O (R00036, EC 4.2.1.24). Catalysed by porphobilinogen synthase: alad (108259930).
(3) Porphobilinogen => Hydroxymethylbilane. 4 Porphobilinogen + H2O <=> Hydroxymethylbilane + 4 Ammonia (R00084, EC 2.5.1.61). Catalysed by hydroxymethylbilane synthase: hmbsa (108260104), 108278907.
(4) Hydroxymethylbilane => Uroporphyrinogen III. Hydroxymethylbilane <=> Uroporphyrinogen III + H2O (R03165, EC 4.2.1.75). Catalysed by uroporphyrinogen-III synthase: uros (108274169).
(5) Uroporphyrinogen III => Coproporphyrinogen III. Uroporphyrinogen III <=> Coproporphyrinogen III + 4 CO2 (R03197, EC 4.1.1.37). Catalysed by uroporphyrinogen decarboxylase: urod (108280444).
(6) Coproporphyrinogen III => Protoporphyrinogen IX. Coproporphyrinogen III + Oxygen <=> Protoporphyrinogen IX + 2 CO2 + 2 H2O (R03220, EC 1.3.3.3). Catalysed by coproporphyrinogen III oxidase: cpox (108265742).
(7) Protoporphyrinogen IX => Protoporphyrin. Protoporphyrinogen IX + 3 Oxygen <=> Protoporphyrin + 3 Hydrogen peroxide (R03222, EC 1.3.3.4). Catalysed by protoporphyrinogen/coproporphyrinogen III oxidase: ppox (108256326).
(8) Protoporphyrin => Heme. Protoporphyrin + Fe2+ <=> Heme + 2 H+ (R00310, EC 4.98.1.1). Catalysed by protoporphyrin/coproporphyrin ferrochelatase: fech (108279312).

## Reaction sequence 2 (genes listed for only part of it)
(1) 4-Hydroxybenzoate + all-trans-Polyprenyl diphosphate => 4-Hydroxy-3-polyprenylbenzoate. all-trans-Polyprenyl diphosphate + 4-Hydroxybenzoate <=> 4-Hydroxy-3-polyprenylbenzoate + Diphosphate (R05000, EC 2.5.1.39). Catalysed by 4-hydroxybenzoate polyprenyltransferase: coq2 (108255665).
(2) 4-Hydroxy-3-polyprenylbenzoate => 3,4-Dihydroxy-5-polyprenylbenzoate. 4-Hydroxy-3-polyprenylbenzoate + 2 Reduced [2Fe-2S] ferredoxin + Oxygen + 2 H+ <=> 3,4-Dihydroxy-5-polyprenylbenzoate + 2 Oxidized [2Fe-2S] ferredoxin + H2O (R08770, EC 1.14.15.45). Catalysed by 4-hydroxy-3-polyprenylbenzoate 5-hydroxylase / 2-methoxy-6-polyprenylphenol 4-hydroxylase: coq6 (108270388).
(3) 3,4-Dihydroxy-5-polyprenylbenzoate => 3-Methoxy-4-hydroxy-5-polyprenylbenzoate. 3,4-Dihydroxy-5-polyprenylbenzoate + S-Adenosyl-L-methionine <=> 3-Methoxy-4-hydroxy-5-polyprenylbenzoate + S-Adenosyl-L-homocysteine (R08771, EC 2.1.1.114). Catalysed by polyprenyldihydroxybenzoate methyltransferase / 3-demethylubiquinol 3-O-methyltransferase: coq3 (108280168).
(4) 3-Methoxy-4-hydroxy-5-polyprenylbenzoate => 2-Polyprenyl-6-methoxyphenol. 3-Methoxy-4-hydroxy-5-polyprenylbenzoate <=> 2-Polyprenyl-6-methoxyphenol + CO2 (R08772, EC 4.1.1.130). Catalysed by 4-hydroxy-3-methoxy-5-polyprenylbenzoate decarboxylase: coq4 (108259931).
(5) 2-Polyprenyl-6-methoxyphenol => 2-Methoxy-6-all-trans-polyprenyl-1,4-benzoquinol. 2-Polyprenyl-6-methoxyphenol + 2 Reduced [2Fe-2S] ferredoxin + Oxygen + 2 H+ <=> 2-Methoxy-6-all-trans-polyprenyl-1,4-benzoquinol + 2 Oxidized [2Fe-2S] ferredoxin + H2O (R13426, EC 1.14.15.46). Catalysed by 4-hydroxy-3-polyprenylbenzoate 5-hydroxylase / 2-methoxy-6-polyprenylphenol 4-hydroxylase: coq6.
(6) 2-Methoxy-6-all-trans-polyprenyl-1,4-benzoquinol => 5-Methoxy-2-methyl-3-(all-trans-polyprenyl)benzene-1,4-diol. S-Adenosyl-L-methionine + 2-Methoxy-6-all-trans-polyprenyl-1,4-benzoquinol <=> S-Adenosyl-L-homocysteine + 5-Methoxy-2-methyl-3-(all-trans-polyprenyl)benzene-1,4-diol (R09737, EC 2.1.1.201). Catalysed by 2-methoxy-6-polyprenyl-1,4-benzoquinol methylase: coq5 (108256053).
(7) 5-Methoxy-2-methyl-3-(all-trans-polyprenyl)benzene-1,4-diol => 2-Polyprenyl-3-methyl-6-methoxy-1,4-benzoquinone. Reaction R13456. No gene is listed for this step.
(8) 2-Polyprenyl-3-methyl-6-methoxy-1,4-benzoquinone => 2-Polyprenyl-3-methyl-5-hydroxy-6-methoxy-1,4-benzoquinone. 2-Polyprenyl-3-methyl-6-methoxy-1,4-benzoquinone + NADH + Oxygen <=> 2-Polyprenyl-3-methyl-5-hydroxy-6-methoxy-1,4-benzoquinone + NAD+ + H2O (R13408, EC 1.14.13.253). Catalysed by 3-demethoxyubiquinone 3-hydroxylase (NADH): coq7 (108273351).
(9) 2-Polyprenyl-3-methyl-5-hydroxy-6-methoxy-1,4-benzoquinone => Ubiquinone. 2-Polyprenyl-3-methyl-5-hydroxy-6-methoxy-1,4-benzoquinone + S-Adenosyl-L-methionine <=> Ubiquinone + S-Adenosyl-L-homocysteine (R08781, EC 2.1.1.64). Catalysed by polyprenyldihydroxybenzoate methyltransferase / 3-demethylubiquinol 3-O-methyltransferase: coq3.

## Reaction sequence 3
(1) IMP => N6-(1,2-Dicarboxyethyl)-AMP. GTP + IMP + L-Aspartate <=> GDP + Orthophosphate + N6-(1,2-Dicarboxyethyl)-AMP (R01135, EC 6.3.4.4). Catalysed by adenylosuccinate synthase: adss2 (108263536), adss1 (108269458), adss2l (108279199).
(2) N6-(1,2-Dicarboxyethyl)-AMP => AMP. N6-(1,2-Dicarboxyethyl)-AMP <=> Fumarate + AMP (R01083, EC 4.3.2.2). Catalysed by adenylosuccinate lyase: adsl (108259839).
(3) AMP => ADP. ATP + AMP <=> 2 ADP (R00127, EC 2.7.4.3). Catalysed by adenylate kinase: ak2 (100528636), ak8 (108255384), ak5l (108255392), ak7a (108257562), ak1 (108260195), ak5 (108267592), 108269777, ak7b (108269780), ak4 (108271776); adenylate kinase: ak6 (100528582); adenylate/nucleoside-diphosphate kinase: 108257971. Alternatively: Nucleoside triphosphate + AMP <=> NDP + ADP (R00333, EC 2.7.4.10). Catalysed by nucleoside-triphosphate--adenylate kinase: ak3 (108276759).
(4) ADP => ATP. ATP + NDP <=> ADP + Nucleoside triphosphate (R00331, EC 2.7.4.6). Catalysed by nucleoside-diphosphate kinase: nm23 (100304503), nme7 (100528088), nme3 (100528368), nme6 (108257533), nme4 (108276282); adenylate/nucleoside-diphosphate kinase: 108257971.

## Reaction sequence 4
(1) UMP <=> UDP. ATP + UMP <=> ADP + UDP (R00158, EC 2.7.4.14). Catalysed by UMP-CMP kinase: cmpk1 (108267647), 108268039; UMP-CMP kinase 2, mitochondrial: cmpk2 (108270477).
(2) UDP <=> UTP. ATP + UDP <=> ADP + UTP (R00156, EC 2.7.4.6). Catalysed by nucleoside-diphosphate kinase: nm23, nme7, nme3, nme6, nme4; adenylate/nucleoside-diphosphate kinase: 108257971.
(3) UTP => CTP. ATP + UTP + Ammonia <=> ADP + Orthophosphate + CTP (R00571, EC 6.3.4.2). Catalysed by CTP synthase: ctps1b (108269645), ctps1a (108273315). Alternatively: ATP + UTP + L-Glutamine + H2O <=> ADP + Orthophosphate + CTP + L-Glutamate (R00573, EC 6.3.4.2). Catalysed by CTP synthase: ctps1b, ctps1a.
(4) CTP <=> CDP. ATP + CDP <=> ADP + CTP (R00570, EC 2.7.4.6). Catalysed by nucleoside-diphosphate kinase: nm23, nme7, nme3, nme6, nme4; adenylate/nucleoside-diphosphate kinase: 108257971.

## Reaction sequence 5
(1) Tetrahydrofolate => 5,10-Methylenetetrahydrofolate. 5,10-Methylenetetrahydrofolate + Glycine + H2O <=> Tetrahydrofolate + L-Serine (R00945, EC 2.1.2.1). Catalysed by glycine hydroxymethyltransferase: 108257062, 108257064, shmt2 (108272046).
(2) 5,10-Methylenetetrahydrofolate <=> 5,10-Methenyltetrahydrofolate. 5,10-Methylenetetrahydrofolate + NADP+ <=> 5,10-Methenyltetrahydrofolate + NADPH (R01220, EC 1.5.1.5). Catalysed by methylenetetrahydrofolate dehydrogenase (NADP+) / methenyltetrahydrofolate cyclohydrolase / formyltetrahydrofolate synthetase: mthfd1a (108257577), mthfd1b (108269612). Alternatively: 5,10-Methylenetetrahydrofolate + NAD+ <=> 5,10-Methenyltetrahydrofolate + NADH (R01218, EC 1.5.1.15). Catalysed by methylenetetrahydrofolate dehydrogenase(NAD+) / 5,10-methenyltetrahydrofolate cyclohydrolase: mthfd2 (108255807).
(3) 5,10-Methenyltetrahydrofolate <=> 10-Formyltetrahydrofolate. 5,10-Methenyltetrahydrofolate + H2O <=> 10-Formyltetrahydrofolate + H+ (R01655, EC 3.5.4.9). Catalysed by methylenetetrahydrofolate dehydrogenase (NADP+) / methenyltetrahydrofolate cyclohydrolase / formyltetrahydrofolate synthetase: mthfd1a, mthfd1b; methylenetetrahydrofolate dehydrogenase(NAD+) / 5,10-methenyltetrahydrofolate cyclohydrolase: mthfd2.
(4) 10-Formyltetrahydrofolate => Tetrahydrofolate. Tetrahydrofolate + Formate + ATP <=> ADP + Orthophosphate + 10-Formyltetrahydrofolate (R00943, EC 6.3.4.3). Catalysed by methylenetetrahydrofolate dehydrogenase (NADP+) / methenyltetrahydrofolate cyclohydrolase / formyltetrahydrofolate synthetase: mthfd1a, mthfd1b; monofunctional C1-tetrahydrofolate synthase, mitochondrial: mthfd1l (108257638).

## Reaction sequence 6
(1) Pantothenate => D-4'-Phosphopantothenate. ATP + Pantothenate <=> ADP + D-4'-Phosphopantothenate (R03018, EC 2.7.1.33). Catalysed by type II pantothenate kinase: pank2 (108263243), pank1a (108269561), pank1b (108274120).
(2) D-4'-Phosphopantothenate => (R)-4'-Phosphopantothenoyl-L-cysteine. ATP + D-4'-Phosphopantothenate + L-Cysteine <=> AMP + Diphosphate + (R)-4'-Phosphopantothenoyl-L-cysteine (R04230, EC 6.3.2.51). Catalysed by phosphopantothenate---cysteine ligase (ATP): ppcs (100528440).
(3) (R)-4'-Phosphopantothenoyl-L-cysteine => Pantetheine 4'-phosphate. (R)-4'-Phosphopantothenoyl-L-cysteine <=> Pantetheine 4'-phosphate + CO2 (R03269, EC 4.1.1.36). Catalysed by phosphopantothenoylcysteine decarboxylase: ppcdc (100528763).
(4) Pantetheine 4'-phosphate => Dephospho-CoA. ATP + Pantetheine 4'-phosphate <=> Diphosphate + Dephospho-CoA (R03035, EC 2.7.7.3). Catalysed by phosphopantetheine adenylyltransferase / dephospho-CoA kinase: coasy (108264103).
(5) Dephospho-CoA => CoA. ATP + Dephospho-CoA <=> ADP + CoA (R00130, EC 2.7.1.24). Catalysed by dephospho-CoA kinase: dcakd (108272423); phosphopantetheine adenylyltransferase / dephospho-CoA kinase: coasy.

## Reaction sequence 7
(1) GTP => (8S)-3',8-Cyclo-7,8-dihydroguanosine 5'-triphosphate. GTP + S-Adenosyl-L-methionine + Reduced acceptor <=> (8S)-3',8-Cyclo-7,8-dihydroguanosine 5'-triphosphate + 5'-Deoxyadenosine + L-Methionine + Acceptor (R09394, EC 4.1.99.22). Catalysed by GTP 3',8-cyclase / cyclic pyranopterin monophosphate synthase: mocs1 (108269907).
(2) (8S)-3',8-Cyclo-7,8-dihydroguanosine 5'-triphosphate => Precursor Z. (8S)-3',8-Cyclo-7,8-dihydroguanosine 5'-triphosphate + H2O <=> Precursor Z + Diphosphate (R11372, EC 4.6.1.17). Catalysed by GTP 3',8-cyclase / cyclic pyranopterin monophosphate synthase: mocs1.
(3) Precursor Z => Molybdopterin. Precursor Z + 2 Thiocarboxy-[sulfur-carrier protein] <=> Molybdopterin + 2 Sulfur-carrier protein (R09395, EC 2.8.1.12). Catalysed by molybdopterin synthase catalytic subunit: 108276856.
(4) Molybdopterin => Adenylated molybdopterin. ATP + Molybdopterin <=> Diphosphate + Adenylated molybdopterin (R09726, EC 2.7.7.75). Catalysed by gephyrin: gphnb (108257648), 108270253.
(5) Adenylated molybdopterin => Molybdoenzyme molybdenum cofactor. Adenylated molybdopterin + Molybdate <=> Molybdoenzyme molybdenum cofactor + AMP + H2O (R09735, EC 2.10.1.1). Catalysed by gephyrin: gphnb, 108270253.

## Reaction sequence 8
(1) Octanoyl-[acp] => [Glycine cleavage system H]-N6-octanoyl-L-lysine. Octanoyl-[acp] + Glycine cleavage system H <=> [Glycine cleavage system H]-N6-octanoyl-L-lysine + Acyl-carrier protein (R12428, EC 2.3.1.181). Catalysed by lipoyl(octanoyl) transferase 2: lipt2 (100528815).
(2) [Glycine cleavage system H]-N6-octanoyl-L-lysine => Dihydrolipoylprotein. [Glycine cleavage system H]-N6-octanoyl-L-lysine + [Fe-S] cluster scaffold protein carrying a [4Fe-4S]2+ cluster + 2 S-Adenosyl-L-methionine + 2 Reduced [2Fe-2S] ferredoxin + 8 H+ <=> Dihydrolipoylprotein + [Fe-S] cluster scaffold protein + 2 Hydrogen sulfide + 4 Fe2+ + 2 L-Methionine + 2 5'-Deoxyadenosine + 2 Oxidized [2Fe-2S] ferredoxin (R12424, EC 2.8.1.8). Catalysed by lipoyl synthase: lias (108260720).
(3) Dihydrolipoylprotein => Enzyme N6-(dihydrolipoyl)lysine. Dihydrolipoylprotein + Lipoyl-carrier protein E2 <=> Glycine cleavage system H + Enzyme N6-(dihydrolipoyl)lysine (R12432, EC 2.3.1.204). Catalysed by lipoyltransferase 1: lipt1 (108258344).

## Reaction sequence 9
(1) L-Glutamate => gamma-L-Glutamyl-L-cysteine. ATP + L-Glutamate + L-Cysteine <=> ADP + Orthophosphate + gamma-L-Glutamyl-L-cysteine (R00894, EC 6.3.2.2). Catalysed by glutamate---cysteine ligase catalytic subunit: gclc (108263259); glutamate---cysteine ligase regulatory subunit: gclm (108265874).
(2) gamma-L-Glutamyl-L-cysteine => Glutathione. ATP + gamma-L-Glutamyl-L-cysteine + Glycine <=> ADP + Orthophosphate + Glutathione (R00497, EC 6.3.2.3). Catalysed by glutathione synthase: gss (100304756).

## Reaction sequence 10 (genes listed for only part of it)
(1) L-Tryptophan => L-Formylkynurenine. L-Tryptophan + Oxygen <=> L-Formylkynurenine (R00678, EC 1.13.11.11, 1.13.11.52). Catalysed by tryptophan 2,3-dioxygenase: tdo2b (108271427); indoleamine 2,3-dioxygenase: 108261789, ido1 (108265915).
(2) L-Formylkynurenine => L-Kynurenine. L-Formylkynurenine + H2O <=> Formate + L-Kynurenine (R01959, EC 3.5.1.9). Catalysed by arylformamidase: afmid (108271030).
(3) L-Kynurenine => 3-Hydroxy-L-kynurenine. L-Kynurenine + Oxygen + NADPH + H+ <=> 3-Hydroxy-L-kynurenine + NADP+ + H2O (R01960, EC 1.14.13.9). Catalysed by kynurenine 3-monooxygenase: 108263386.
(4) 3-Hydroxy-L-kynurenine => 3-Hydroxyanthranilate. 3-Hydroxy-L-kynurenine + H2O <=> 3-Hydroxyanthranilate + L-Alanine (R02668, EC 3.7.1.3). Catalysed by kynureninase: kynu (108272918).
(5) 3-Hydroxyanthranilate => 2-Amino-3-carboxymuconate semialdehyde. 3-Hydroxyanthranilate + Oxygen <=> 2-Amino-3-carboxymuconate semialdehyde (R02665, EC 1.13.11.6). Catalysed by 3-hydroxyanthranilate 3,4-dioxygenase: haao (100529041).
(6) 2-Amino-3-carboxymuconate semialdehyde => Quinolinate. Quinolinate + H2O <=> 2-Amino-3-carboxymuconate semialdehyde (R04293). Non-enzymatic.
(7) Quinolinate => Nicotinate D-ribonucleotide. Reaction R03348. No gene is listed for this step.
(8) Nicotinate D-ribonucleotide => Deamino-NAD+. ATP + Nicotinate D-ribonucleotide <=> Diphosphate + Deamino-NAD+ (R03005, EC 2.7.7.1, 2.7.7.18). Catalysed by nicotinamide mononucleotide adenylyltransferase: nmnat1 (100528963), nmnat2 (108267343).
(9) Deamino-NAD+ => NAD+. ATP + Deamino-NAD+ + L-Glutamine + H2O <=> AMP + Diphosphate + NAD+ + L-Glutamate (R00257, EC 6.3.5.1). Catalysed by NAD+ synthase (glutamine-hydrolysing): nadsyn1 (108271332).

## Reaction sequence 11 (genes listed for only part of it)
(1) D-Glucose 1-phosphate => UDP-glucose. UTP + D-Glucose 1-phosphate <=> Diphosphate + UDP-glucose (R00289, EC 2.7.7.9). Catalysed by UTP--glucose-1-phosphate uridylyltransferase: ugp2a (108258649), ugp2b (108269784).
(2) UDP-glucose => UDP-glucuronate. UDP-glucose + H2O + 2 NAD+ <=> UDP-glucuronate + 2 NADH + 2 H+ (R00286, EC 1.1.1.22). Catalysed by UDPglucose 6-dehydrogenase: ugdh (108260723).
(3) UDP-glucuronate => beta-D-Glucuronoside. UDP-glucuronate + ROH <=> UDP + beta-D-Glucuronoside (R01383, EC 2.4.1.17). Catalysed by glucuronosyltransferase: ugt (100304991), 108255642, 108259048, 108259049, 108259503, 108259975, 108259976, 108259977, 108259978, 108259979, 108259980, ugt5f1 (108264675), 108265511, ugt5g1 (108268336), 108275224, 128629361.
(4) beta-D-Glucuronoside => D-Glucuronate. H2O + beta-D-Glucuronoside <=> D-Glucuronate + Alcohol (R01478, EC 3.2.1.31). Catalysed by beta-glucuronidase: gusb (108259875).
(5) D-Glucuronate => L-Gulonate. L-Gulonate + NADP+ <=> D-Glucuronate + NADPH + H+ (R01481, EC 1.1.1.2). Catalysed by alcohol dehydrogenase (NADP+): akr1a1b (100528626).
(6) L-Gulonate => L-Gulono-1,4-lactone. L-Gulono-1,4-lactone + H2O <=> L-Gulonate (R02933, EC 3.1.1.17). Catalysed by gluconolactonase: rgn (100528098).
(7) L-Gulono-1,4-lactone => Ascorbate. Reaction R03184 then R00647 or R10053. No gene is listed for this step.

## Reaction sequence 12
(1) L-Glutamine => Carbamoyl phosphate. 2 ATP + L-Glutamine + HCO3- + H2O <=> 2 ADP + Orthophosphate + L-Glutamate + Carbamoyl phosphate (R00575, EC 6.3.5.5). Catalysed by carbamoyl-phosphate synthase / aspartate carbamoyltransferase / dihydroorotase: cad (108256234).
(2) Carbamoyl phosphate => N-Carbamoyl-L-aspartate. Carbamoyl phosphate + L-Aspartate <=> Orthophosphate + N-Carbamoyl-L-aspartate (R01397, EC 2.1.3.2). Catalysed by carbamoyl-phosphate synthase / aspartate carbamoyltransferase / dihydroorotase: cad.
(3) N-Carbamoyl-L-aspartate => (S)-Dihydroorotate. (S)-Dihydroorotate + H2O <=> N-Carbamoyl-L-aspartate (R01993, EC 3.5.2.3). Catalysed by carbamoyl-phosphate synthase / aspartate carbamoyltransferase / dihydroorotase: cad.
(4) (S)-Dihydroorotate => Orotate. (S)-Dihydroorotate + Quinone <=> Orotate + Hydroquinone (R01868, EC 1.3.5.2). Catalysed by dihydroorotate dehydrogenase: dhodh (108270907).
(5) Orotate + 5-Phospho-alpha-D-ribose 1-diphosphate => Orotidine 5'-phosphate. Orotidine 5'-phosphate + Diphosphate <=> Orotate + 5-Phospho-alpha-D-ribose 1-diphosphate (R01870, EC 2.4.2.10). Catalysed by uridine monophosphate synthetase: umps (108266445).
(6) Orotidine 5'-phosphate => UMP. Orotidine 5'-phosphate <=> UMP + CO2 (R00965, EC 4.1.1.23). Catalysed by uridine monophosphate synthetase: umps.

## Reaction sequence 13 (genes listed for only part of it)
(1) L-Glutamyl-tRNA(Glu) => (S)-4-Amino-5-oxopentanoate. Reaction R04109. No gene is listed for this step.
(2) (S)-4-Amino-5-oxopentanoate => 5-Aminolevulinate. Reaction R02272. No gene is listed for this step.
(3) 5-Aminolevulinate => Porphobilinogen. Reaction R00036 (alad), as in step 2 of reaction sequence 1.
(4) Porphobilinogen => Hydroxymethylbilane. Reaction R00084 (hmbsa, 108278907), as in step 3 of reaction sequence 1.
(5) Hydroxymethylbilane => Uroporphyrinogen III. Reaction R03165 (uros), as in step 4 of reaction sequence 1.
(6) Uroporphyrinogen III => Coproporphyrinogen III. Reaction R03197 (urod), as in step 5 of reaction sequence 1.
(7) Coproporphyrinogen III => Coproporphyrin III. Coproporphyrinogen III + 3 Oxygen <=> Coproporphyrin III + 3 Hydrogen peroxide (R04178, EC 1.3.3.15). Catalysed by protoporphyrinogen/coproporphyrinogen III oxidase: ppox.
(8) Coproporphyrin III => Fe-coproporphyrin III. Fe-coproporphyrin III + 2 H+ <=> Coproporphyrin III + Fe2+ (R11329, EC 4.99.1.9). Catalysed by protoporphyrin/coproporphyrin ferrochelatase: fech.
(9) Fe-coproporphyrin III => Heme. Reaction R11522. No gene is listed for this step.

## Reaction sequence 14 (genes listed for only part of it)
(1) L-Aspartate => Iminoaspartate. L-Aspartate + NAD+ <=> Iminoaspartate + NADH + H+ (R07410, EC 1.4.1.21). Catalysed by aspartate dehydrogenase: aspdh (100529011). Alternatively: L-Aspartate + NADP+ <=> Iminoaspartate + NADPH + H+ (R07407, EC 1.4.1.21). Catalysed by aspartate dehydrogenase: aspdh.
(2) Iminoaspartate => Quinolinate. Reaction R04292. No gene is listed for this step.
(3) Quinolinate => Nicotinate D-ribonucleotide. Reaction R03348. No gene is listed for this step.
(4) Nicotinate D-ribonucleotide => Deamino-NAD+. Reaction R03005 (nmnat1, nmnat2), as in step 8 of reaction sequence 10.
(5) Deamino-NAD+ => NAD+. Reaction R00257 (nadsyn1), as in step 9 of reaction sequence 10.

## Reaction sequence 15
(1) Octanoyl-[acp] => [Lipoyl-carrier protein E2]-N6-octanoyl-L-lysine. Octanoyl-[acp] + Lipoyl-carrier protein E2 <=> [Lipoyl-carrier protein E2]-N6-octanoyl-L-lysine + Acyl-carrier protein (R12427, EC 2.3.1.181). Catalysed by lipoyltransferase 1: lipt1.
(2) [Lipoyl-carrier protein E2]-N6-octanoyl-L-lysine => Enzyme N6-(dihydrolipoyl)lysine. [Lipoyl-carrier protein E2]-N6-octanoyl-L-lysine + [Fe-S] cluster scaffold protein carrying a [4Fe-4S]2+ cluster + 2 S-Adenosyl-L-methionine + 2 Reduced [2Fe-2S] ferredoxin + 8 H+ <=> Enzyme N6-(dihydrolipoyl)lysine + [Fe-S] cluster scaffold protein + 2 Hydrogen sulfide + 4 Fe2+ + 2 L-Methionine + 2 5'-Deoxyadenosine + 2 Oxidized [2Fe-2S] ferredoxin (R12423, EC 2.8.1.8). Catalysed by lipoyl synthase: lias.
(3) From the substrate of step 1: Octanoyl-[acp] => [Glycine cleavage system H]-N6-octanoyl-L-lysine. Reaction R12428 (lipt2), as in step 1 of reaction sequence 8.
(4) [Glycine cleavage system H]-N6-octanoyl-L-lysine => Dihydrolipoylprotein. Reaction R12424 (lias), as in step 2 of reaction sequence 8.

## Further reactions
L-Glutamate => L-Glutamyl-tRNA(Glu). tRNA(Glu) + L-Glutamate + ATP <=> L-Glutamyl-tRNA(Glu) + Diphosphate + AMP (R05578, EC 6.1.1.17). Catalysed by glutamyl-tRNA synthetase: ears2 (108258752); bifunctional glutamyl/prolyl-tRNA synthetase: eprs1 (108270191).
Malonyl-[acp] methyl ester => 3-Ketoglutaryl-[acp] methyl ester. Malonyl-[acp] methyl ester + Malonyl-[acyl-carrier protein] <=> 3-Ketoglutaryl-[acp] methyl ester + CO2 + Acyl-carrier protein (R10115, EC 2.3.1.179). Catalysed by 3-oxoacyl-[acyl-carrier-protein] synthase II: oxsm (108257067).
Glutaryl-[acp] methyl ester => 3-Ketopimeloyl-[acp] methyl ester. Glutaryl-[acp] methyl ester + Malonyl-[acyl-carrier protein] <=> 3-Ketopimeloyl-[acp] methyl ester + CO2 + Acyl-carrier protein (R10119, EC 2.3.1.179). Catalysed by 3-oxoacyl-[acyl-carrier-protein] synthase II: oxsm.
Riboflavin => FMN. ATP + Riboflavin <=> ADP + FMN (R00549, EC 2.7.1.26). Catalysed by riboflavin kinase: rfk (108265619).
FMN => FAD. ATP + FMN <=> Diphosphate + FAD (R00161, EC 2.7.7.2). Catalysed by FAD synthetase: flad1 (108265884).
5-Methoxy-2-methyl-3-(all-trans-polyprenyl)benzene-1,4-diol => 3-Demethylubiquinol. 5-Methoxy-2-methyl-3-(all-trans-polyprenyl)benzene-1,4-diol + Reduced acceptor + Oxygen <=> 3-Demethylubiquinol + Acceptor + H2O (R12067, EC 1.14.99.60). Catalysed by 3-demethoxyubiquinol 3-hydroxylase: coq7.
Cob(II)yrinate a,c diamide => Adenosyl cobyrinate a,c diamide. 2 ATP + 2 Cob(II)yrinate a,c diamide + [Reduced NADPH---hemoprotein reductase] <=> 2 Triphosphate + 2 Adenosyl cobyrinate a,c diamide + [Oxidized NADPH---hemoprotein reductase] (R12184, EC 2.5.1.17). Catalysed by cob(I)alamin adenosyltransferase: mmab (108255441).
D-Fructose 6-phosphate => D-Mannose 6-phosphate. D-Mannose 6-phosphate <=> D-Fructose 6-phosphate (R00772, EC 5.3.1.8). Catalysed by mannose-6-phosphate isomerase: mpi (108275405).
D-Mannose 6-phosphate <=> D-Mannose 1-phosphate (R01818, EC 5.4.2.8). Catalysed by phosphomannomutase: pmm2 (100528607), pmm1 (108272846).
D-Mannose 1-phosphate => GDP-mannose. GTP + D-Mannose 1-phosphate <=> Diphosphate + GDP-mannose (R00885, EC 2.7.7.13). Catalysed by mannose-1-phosphate guanylyltransferase: gmppb (108255040), gmppaa (108266472), gmppab (108273364).
Dihydropteroate => Dihydrofolate. ATP + Dihydropteroate + L-Glutamate <=> ADP + Orthophosphate + Dihydrofolate (R02237, EC 6.3.2.17). Catalysed by folylpolyglutamate synthase: fpgs (108278754).
Dihydrofolate <=> Tetrahydrofolate. Tetrahydrofolate + NAD+ <=> Dihydrofolate + NADH + H+ (R00936, EC 1.5.1.3). Catalysed by dihydrofolate reductase: zgc:153031 (100528606), dhfr (108255600).
Dihydrofolate <=> Tetrahydrofolate. Tetrahydrofolate + NADP+ <=> Dihydrofolate + NADPH + H+ (R00939, EC 1.5.1.3). Catalysed by dihydrofolate reductase: zgc:153031, dhfr.
2-Oxo-3-hydroxy-4-phosphobutanoate <=> O-Phospho-4-hydroxy-L-threonine. O-Phospho-4-hydroxy-L-threonine + 2-Oxoglutarate <=> 2-Oxo-3-hydroxy-4-phosphobutanoate + L-Glutamate (R05085, EC 2.6.1.52). Catalysed by phosphoserine aminotransferase: psat1 (108255916).
Pyridoxine phosphate => Pyridoxal phosphate. Pyridoxine phosphate + Oxygen <=> Hydrogen peroxide + Pyridoxal phosphate (R00278, EC 1.4.3.5). Catalysed by pyridoxamine 5'-phosphate oxidase: pnpo (108273682).
Thiamin monophosphate => Thiamine. Thiamin monophosphate + H2O <=> Thiamine + Orthophosphate (R02135, EC 3.1.3.1). Catalysed by alkaline phosphatase: alpl (108255202), alpi.1 (108270517), alpi.2 (108270538), alp3 (108277610).
Thiamine => Thiamin diphosphate. ATP + Thiamine <=> AMP + Thiamin diphosphate (R00619, EC 2.7.6.2). Catalysed by thiamine pyrophosphokinase: tpk1 (100528878).
L-Valine <=> 3-Methyl-2-oxobutanoic acid. L-Valine + 2-Oxoglutarate <=> 3-Methyl-2-oxobutanoic acid + L-Glutamate (R01214, EC 2.6.1.42). Catalysed by branched-chain amino acid aminotransferase: bcat2 (108278805), bcat1 (108279845).
3-Aminopropanal => beta-Alanine. 3-Aminopropanal + NAD+ + H2O <=> beta-Alanine + NADH + H+ (R00904, EC 1.2.1.3). Catalysed by aldehyde dehydrogenase (NAD+): 100304853, aldh3a1 (108277490), aldh3a2a (108277491), aldh3a2b (108279089), aldh16a1 (108280249).
7,8-Dihydroneopterin 3'-triphosphate => 7,8-Dihydroneopterin. 7,8-Dihydroneopterin 3'-triphosphate + 3 H2O <=> 7,8-Dihydroneopterin + 3 Orthophosphate (R04620, EC 3.1.3.1). Catalysed by alkaline phosphatase: alpl, alpi.1, alpi.2, alp3.
Phylloquinol => Vitamin K1 epoxide. Gla protein + Vitamin K1 epoxide + H2O <=> Gla protein precursor + Phylloquinol + CO2 + Oxygen (R05144, EC 4.1.1.90). Catalysed by vitamin K-dependent gamma-carboxylase: ggcx (108276729).
Vitamin K1 epoxide => Phylloquinone. Phylloquinone + Oxidized dithiothreitol + H2O <=> Vitamin K1 epoxide + Dithiothreitol (R03511, EC 1.17.4.4). Catalysed by vitamin-K-epoxide reductase (warfarin-sensitive): vkorc1 (100528488), vkorc1l1 (108259877).
Phylloquinone => Phylloquinol. Phylloquinone + NADH + H+ <=> Phylloquinol + NAD+ (R03816, EC 1.6.5.2). Catalysed by NAD(P)H dehydrogenase (quinone): nqo1 (100528193).
Heme => Heme O. Heme + H2O + trans,trans-Farnesyl diphosphate <=> Heme O + Diphosphate (R07411, EC 2.5.1.141). Catalysed by heme o synthase: cox10 (108274223).
Heme O => Heme A. Heme O + H2O + 2 Acceptor <=> Heme A + 2 Reduced acceptor (R07412, EC 1.17.99.9). Catalysed by heme a synthase: cox15 (108260879).
GTP => 7,8-Dihydroneopterin 3'-triphosphate. GTP + H2O <=> 7,8-Dihydroneopterin 3'-triphosphate + Formate (R00424, EC 3.5.4.16). Catalysed by GTP cyclohydrolase IA: gch1 (108269774), gch2 (108274278).
7,8-Dihydroneopterin 3'-triphosphate => 6-Pyruvoyltetrahydropterin. 7,8-Dihydroneopterin 3'-triphosphate <=> 6-Pyruvoyltetrahydropterin + Triphosphate (R04286, EC 4.2.3.12). Catalysed by 6-pyruvoyltetrahydropterin/6-carboxytetrahydropterin synthase: pts (108273412).
6-Pyruvoyltetrahydropterin => Tetrahydrobiopterin. Tetrahydrobiopterin + 2 NADP+ <=> 6-Pyruvoyltetrahydropterin + 2 NADPH + 2 H+ (R08208, EC 1.1.1.153). Catalysed by sepiapterin reductase: spra (100528817).
Menaquinol => 2,3-Epoxymenaquinone. 2,3-Epoxymenaquinone + Gla protein + H2O <=> Menaquinol + Gla protein precursor + CO2 + Oxygen (R09991, EC 4.1.1.90). Catalysed by vitamin K-dependent gamma-carboxylase: ggcx.
2,3-Epoxymenaquinone => Menaquinone. 2,3-Epoxymenaquinone + Dithiothreitol <=> Menaquinone + Oxidized dithiothreitol + H2O (R09992, EC 1.17.4.4). Catalysed by vitamin-K-epoxide reductase (warfarin-sensitive): vkorc1, vkorc1l1.
Menaquinone => Menaquinol. Menaquinone + H+ + NADH <=> Menaquinol + NAD+ (R02964, EC 1.6.5.2). Catalysed by NAD(P)H dehydrogenase (quinone): nqo1.
NAD+ => NADP+. ATP + NAD+ <=> ADP + NADP+ (R00104, EC 2.7.1.23). Catalysed by NAD+ kinase: nadka (108265388), nadkb (108267451), nadk2 (108279376).
Dihydrofolate <=> Folate. Dihydrofolate + NAD+ <=> Folate + NADH + H+ (R02235, EC 1.5.1.3). Catalysed by dihydrofolate reductase: zgc:153031, dhfr.
Folate => Tetrahydrofolate. Tetrahydrofolate + 2 NAD+ <=> Folate + 2 NADH + 2 H+ (R00937, EC 1.5.1.3). Catalysed by dihydrofolate reductase: zgc:153031, dhfr.
Tetrahydrofolate <=> THF-L-glutamate. ATP + Tetrahydrofolate + L-Glutamate <=> ADP + Orthophosphate + THF-L-glutamate (R00942, EC 6.3.2.17). Catalysed by folylpolyglutamate synthase: fpgs.
Folate => Tetrahydrofolate. Tetrahydrofolate + 2 NADP+ <=> Folate + 2 NADPH + 2 H+ (R00940, EC 1.5.1.3). Catalysed by dihydrofolate reductase: zgc:153031, dhfr.
Dihydrofolate <=> Folate. Dihydrofolate + NADP+ <=> Folate + NADPH + H+ (R02236, EC 1.5.1.3). Catalysed by dihydrofolate reductase: zgc:153031, dhfr.
Enzyme N6-(dihydrolipoyl)lysine <=> Enzyme N6-(lipoyl)lysine. Enzyme N6-(dihydrolipoyl)lysine + NAD+ <=> Enzyme N6-(lipoyl)lysine + NADH + H+ (R07618, EC 1.8.1.4). Catalysed by dihydrolipoyl dehydrogenase: dldh (108275299).
beta-Carotene => Retinal. beta-Carotene + Oxygen <=> 2 Retinal (R00032, EC 1.13.11.63). Catalysed by beta-carotene 15,15'-dioxygenase: bco1 (108271003), bco1l (108271004).
Pyridoxal <=> Pyridoxal phosphate. Pyridoxal phosphate + H2O <=> Pyridoxal + Orthophosphate (R00173, EC 3.1.3.74). Catalysed by pyridoxal phosphatase: pdxp (108277379); pyridoxal phosphate phosphatase PHOSPHO2: phospho2 (108271665).
Pyridoxal <=> Pyridoxal phosphate. ATP + Pyridoxal <=> ADP + Pyridoxal phosphate (R00174, EC 2.7.1.35). Catalysed by pyridoxine kinase: pdxka (100528273), pdxkb (108258310).
L-Methionine => S-Adenosyl-L-methionine. Orthophosphate + Diphosphate + S-Adenosyl-L-methionine <=> ATP + L-Methionine + H2O (R00177, EC 2.5.1.6). Catalysed by S-adenosylmethionine synthetase: mat2b (100528961), mat2ab (108255314), mat1a (108263526), mat2al (108276530), mat2aa (108277199).
Nicotinate => Nicotinate D-ribonucleotide. Nicotinate D-ribonucleotide + Diphosphate + ADP + Orthophosphate <=> Nicotinate + 5-Phospho-alpha-D-ribose 1-diphosphate + ATP + H2O + H+ (R01724, EC 6.3.4.21). Catalysed by nicotinate phosphoribosyltransferase: naprt (108258894).
Cob(I)alamin => Cobamide coenzyme. ATP + Cob(I)alamin <=> Triphosphate + Cobamide coenzyme (R01492, EC 2.5.1.17). Catalysed by cob(I)alamin adenosyltransferase: mmab.
Pyridoxine <=> Pyridoxine phosphate. ATP + Pyridoxine <=> ADP + Pyridoxine phosphate (R01909, EC 2.7.1.35). Catalysed by pyridoxine kinase: pdxka, pdxkb.
Pyridoxine <=> Pyridoxine phosphate. Pyridoxine + Orthophosphate <=> Pyridoxine phosphate + H2O (R01911, EC 3.1.3.74). Catalysed by pyridoxal phosphatase: pdxp; pyridoxal phosphate phosphatase PHOSPHO2: phospho2.
Retinol <=> Retinal. Retinol + NAD+ <=> Retinal + NADH + H+ (R02124, EC 1.1.1.105). Catalysed by all-trans-retinol dehydrogenase (NAD+): sdr16c5b (108268084), sdr16c5a (108280727).
3-(4-Hydroxyphenyl)pyruvate => Homogentisate. 3-(4-Hydroxyphenyl)pyruvate + Oxygen <=> Homogentisate + CO2 (R02521, EC 1.13.11.27). Catalysed by 4-hydroxyphenylpyruvate dioxygenase: hpda (108260398), 108264894.
L-Cysteine => [Enzyme]-S-sulfanylcysteine. [Enzyme]-cysteine + L-Cysteine <=> [Enzyme]-S-sulfanylcysteine + L-Alanine (R07460, EC 2.8.1.7). Catalysed by cysteine desulfurase: nfs1 (108255141).
Retinol <=> Retinal. Retinol + NADP+ <=> Retinal + NADPH + H+ (R08379, EC 1.1.1.300). Catalysed by short-chain dehydrogenase/reductase 3: dhrs3b (108255144), dhrs3a (108275517); retinol dehydrogenase 12: crdh (108257080), rdh12 (108263330), si:dkey-94e7.2 (108268141), rdh12l (108270740), crdhl (108280225); retinol dehydrogenase 13: rdh13 (100528113).
7,8-Dihydrobiopterin => Tetrahydrobiopterin. Tetrahydrobiopterin + NADP+ <=> 7,8-Dihydrobiopterin + NADPH + H+ (R11765, EC 1.5.1.3). Catalysed by dihydrofolate reductase: zgc:153031, dhfr.
THF-polyglutamate <=> THF-polyglutamate. ATP + THF-polyglutamate(n) + L-Glutamate <=> ADP + Orthophosphate + THF-polyglutamate(n+1) (R04241, EC 6.3.2.17). Catalysed by folylpolyglutamate synthase: fpgs.
THF-polyglutamate => Tetrahydrofolate. THF-polyglutamate + (n-1) H2O <=> Tetrahydrofolate + (n-1) L-Glutamate (R04242, EC 3.4.19.9). Catalysed by gamma-glutamyl hydrolase: gghl (108265017), ggh (108267579), zgc:171566 (108281015).

The pathway described above: Biosynthesis of cofactors - Ictalurus punctatus (channel catfish)
KEGG pathway ipu01240
Class: Pathway map

## Modules complete in this genome
Ubiquinone biosynthesis, eukaryotes, 4-hydroxybenzoate + polyprenyl-PP => ubiquinone (M00128)
Adenine ribonucleotide biosynthesis, IMP => ADP,ATP (M00049)
Pyrimidine ribonucleotide biosynthesis, UMP => UDP/UTP,CDP/CTP (M00052)
C1-unit interconversion, eukaryotes (M00141)
Glutathione biosynthesis, glutamate => glutathione (M00118)
Coenzyme A biosynthesis, pantothenate => CoA (M00120)
Heme biosynthesis, animals and fungi, glycine => heme (M00868)
Tetrahydrobiopterin biosynthesis, GTP => BH4 (M00842)
Lipoic acid biosynthesis, eukaryotes, octanoyl-ACP => dihydrolipoyl-H (M00882)
Lipoic acid biosynthesis, animals and bacteria, octanoyl-ACP => dihydrolipoyl-H => dihydrolipoyl-E2 (M00883)
Molybdenum cofactor biosynthesis, GTP => molybdenum cofactor (M00880)
